# Cardiolipin Biosynthesis CL(8:0/11:0/i-19:0/i-22:0) (SMP0667917)

Organism: Rattus norvegicus
Category: Metabolite Pathway / Metabolic
Propagated by homology from SMP0226956

## Summary
Cardiolipin (CL) is an important component of the inner mitochondrial membrane where it constitutes about 20% of the total lipid composition. It is essential for the optimal function of numerous enzymes that are involved in mitochondrial energy metabolism (Wikipedia). Cardiolipin biosynthesis occurs mainly in the mitochondria, but there also exists an alternative synthesis route for CDP-diacylglycerol that takes place in the endoplasmic reticulum. This second route may supplement this pathway. All membrane-localized enzymes are coloured dark green in the image. First, dihydroxyacetone phosphate (or glycerone phosphate) from glycolysis is used by the cytosolic enzyme glycerol-3-phosphate dehydrogenase [NAD(+)] to synthesize sn-glycerol 3-phosphate. Second, the mitochondrial outer membrane enzyme glycerol-3-phosphate acyltransferase esterifies an acyl-group to the sn-1 position of sn-glycerol 3-phosphate to form 1-acyl-sn-glycerol 3-phosphate (lysophosphatidic acid or LPA). Third, the enzyme 1-acyl-sn-glycerol-3-phosphate acyltransferase converts LPA into phosphatidic acid (PA or 1,2-diacyl-sn-glycerol 3-phosphate) by esterifying an acyl-group to the sn-2 position of the glycerol backbone. PA is then transferred to the inner mitochondrial membrane to continue cardiolipin synthesis. Fourth, magnesium-dependent phosphatidate cytidylyltransferase catalyzes the conversion of PA into CDP-diacylglycerol. Fifth, CDP-diacylglycerol--glycerol-3-phosphate 3-phosphatidyltransferase synthesizes phosphatidylglycerophosphate (PGP). Sixth, phosphatidylglycerophosphatase and protein-tyrosine phosphatase dephosphorylates PGP to form phosphatidylglycerol (PG). Last, cardiolipin synthase catalyzes the synthesis of cardiolipin by transferring a phosphatidyl group from a second CDP-diacylglycerol to PG. It requires a divalent metal cation cofactor.

## References
PMID 15057822, PMID 22673903, PMID 15489334, PMID 15632090